# Quorum sensing - Bordetella pertussis Tohama I
KEGG pathway bpe02024
Organism: Bordetella pertussis Tohama I (Prokaryotes > Bacteria > Betaproteobacteria > Bordetella)
Derived from the reference map by orthology, which does not show that the pathway is active here.
Class: Cellular Processes > Cellular community - prokaryotes

Quorum sensing (QS) is a regulatory system that allows bacteria to share information about cell density and adjust gene expression accordingly. All QS bacteria produce and release chemical signal molecules called autoinducers (AIs) that increase in concentration as a function of cell density. The most commonly studied AIs belong to one of the following three categories: acylated homoserine lactones, also referred to as AI-1, used by Gram-negative bacteria; peptide signals, used by Gram-positive bacteria; and AI-2, used by both Gram-negative and Gram-positive bacteria. QS can be divided into at least 4 steps: production of AIs by the bacterial cell; release of AIs, either actively or passively, into the surrounding environment; recognition of AIs by specific receptors; and leading to changes in gene regulation once they exceed a threshold concentration. The processes controlled by QS include virulence, competence, conjugation, antibiotic production, motility, sporulation, and biofilm formation.

## Genes
hfq (BP2193): putative RNA-binding regulatory protein [K03666]
trpE (BP3264): anthranilate synthase component I [K01657; EC 4.1.3.27]
trpG (BP3263): anthranilate synthase component II [K01658; EC 4.1.3.27]
aroG (BP2908): phospho-2-dehydro-3-deoxyheptonate aldolase, Phe-sensitive [K01626; EC 2.5.1.54]
flhD (BP1022): flagellar transcriptional activator FlbB [K02403]
flhC (BP1023): flagellar transcriptional activator FlhC [K02402]
kdpE (BP2484): two component system transcriptional regulatory protein [K07667]
BP0128: probable periplasmic solute-binding protein [K02055]
BP1926: putative extracellular solute-binding protein [K02055]
BP1929: putative ABC transporter, permease protein [K02053]
BP0126: ABC transporter, permease protein [K02053]
BP1928: putative ABC transporter, permease protein [K02054]
BP1930: probable ATP-binding component of ABC transporter [K02052]
BP3568: putative exported protein [K01999]
BP3322: putative binding-protein-dependent transport protein [K01999]
BP3716: putative exported protein [K01999]
livK (BP1097): putative amino acids binding protein [K01999]
BP3196: putative amino acid binding precursor protein [K01999]
livJ (BP1277): leu/ile/val-binding protein precursor [K01999]
livJ (BP1285): leu/ile/val-binding protein precursor [K01999]
BP2418: putative ABC transport protein, substrate-binding component [K01999]
BP0622: putative leu/ile/val-binding protein precursor [K01999]
BP3575: putative exported protein [K01999]
BP2090: putative ABC-transporter substrate-binding protein [K01999]
BP0301: putative ABC transporter substrate binding protein [K01999]
BP2747: putative ABC transport solute-binding protein [K01999]
BP1948: branched-chain amino acid-binding protein [K01999]
BP1506: putative exported protein [K01999]
BP3427: putative branched-chain amino acid binding protein (partial) [K01999]
BP2746: putative ABC transport protein, inner membrane component [K01997]
BP3569: branched-chain amino acid transport system permease protein [K01997]
BP3574: putative branched-chain amino acid transport permease [K01997]
BP3193: putative ABC transpoter permease protein [K01997]
livH (BP1276): high-affinity branched-chain amino acid transport system, permease protein [K01997]
BP0621: branched-chain amino acid ABC transporter, permease protein [K01997]
livH (BP1095): high-affinity branched-chain amino acid transport system permease protein [K01997]
BP2089: putative ABC-transporter permease component [K01997]
BP1949: putative permease component of branched-chain amino acid transport system [K01997]
BP3720: branched-chain amino acid transport system permease [K01997]
BP0302: probable branched-chain amino acid transport system, permease component [K01997]
BP3429: putative branched-chain amino acid transport permease [K01997]
BP2745: putative ABC transport protein, ATP-binding component [K01998]
BP3573: putative branched-chain amino acid transport permease [K01998]
BP3192: putative ABC transporter permease protein [K01998]
livM (BP1275): high-affinity branched-chain amino acid transport system, permease protein [K01998]
BP0303: probable branched-chain amino acid transport system, permease component [K01998]
BP0620: branched-chain amino acid ABC transporter, permease protein [K01995]
BP3719: branched-chain amino acid transport system permease [K01998]
BP3570: putative branched-chain amino acid transport system protein [K01995]
BP3428: putative branched-chain amino acid transport permease (partial) [K01998]
BP2744: putative ABC transport protein, ATP-binding component [K01995]
livG (BP1094): high-affinity branched-chain amino acid transport ATP-binding protein [K01995]
BP3577: ABC transporter ATP-binding protein [K01995]
BP3718: branched-chain amino acid transport ATP-binding protein [K01995]
BP3195: putative ABC transporter ATP-binding protein [K01995]
livG (BP1274): high-affinity branched-chain amino acid transport, ATP-binding protein [K01995]
BP0304: putative branched-chain amino acid transporter, ATP-binding protein [K01995]
BP1950: putative ATP-binding component of branched-chain amino acid ABC transporter [K01995]
BP3430: putative branched-chain amino acid transport ATP-binding ABC transporter [K01995]
livG (BP1649): high-affinity branched-chain amino acid transport, ATP-binding protein [K01995]
BP2743: putative ABC transport protein, ATP-binding component [K01996]
livF (BP1098): high-affinity branched-chain amino acid transport ATP-binding protein [K01996]
BP3576: ABC transporter ATP-binding protein [K01996]
BP3194: putative ABC transporter ATP-binding protein [K01996]
livF (BP1273): high-affinity branched-chain amino acid transport, ATP-binding protein [K01996]
BP0619: branched-chain amino acid ABC transporter, ATP-binding protein [K01996]
BP0305: high-affinity branched-chain amino acid transporter, ATP-binding protein [K01996]
BP1951: putative ATP-binding component of ABC transporter [K01996]
BP3431: putative branched-chain amino acid transport ATP-binding ABC transporter [K01996]
livF (BP1650): high-affinity branched-chain amino acid transport, ATP-binding protein [K01996]
BP1099: putative long-chain fatty-acid--CoA ligase [K01897; EC 6.2.1.3]
BP0532: putative substrate-CoA ligase [K01897; EC 6.2.1.3]
fadD (BP2811): long-chain-fatty-acid--CoA ligase [K01897; EC 6.2.1.3]
BP3083: putative regulatory protein [K09823]
BP2948: putative riboflavin-specific deaminase [K11752; EC 3.5.4.26, 1.1.1.193]
BP0828: probable HlyD-family secretion protein [K18306]
BP0827: integral membrane component of multidrug efflux system [K18307]
cusC (BP0986): probable outer membrane lipoprotein [K18139]
BP2594: ABC transport protein, solute binding component [K02035]
BP0726: probable ABC transporter, periplasmic binding protein [K02035]
BP3237: putative binding-protein-dependent transport protein (periplasmic) [K02035]
BP3802: putative extracellular solute-binding protein [K02035]
BP2293: putative solute-binding transport protein (periplasmic) [K02035]
BP3862: putative extracellular solute-binding protein [K02035]
BP1823: probable extracellular solute-binding protein [K02035]
BP3159: putative extracellular solute-binding protein [K02035]
BP0284: probable extracellular solute-binding protein, family 5 [K02035]
BP2692: ABC-transport protein, solute-binding component [K02035]
BP1983: putative extracellular solute-binding protein [K02035]
BP2691: ABC-transport protein, inner membrane component [K02033]
BP3861: putative transport system permease protein [K02033]
BP2593: ABC transport protein inner membrane component [K02033]
BP3299: putative binding-protein-dependent transport permease [K02033]
BP0725: probable ABC transporter, permease protein [K02033]
BP3803: putative transport system permease protein [K02033]
BP2294: putative integral membrane transport protein [K02033]
BP1984: putative oligopeptide transport system permease protein [K02033]
BP3160: putative ABC transporter permease protein [K02033]
BP3458: binding-protein-dependent transport systems inner membrane component [K02033]
BP1824: probable inner membrane component of binding-protein-dependent transport system [K02033]
BP2592: ABC transport protein inner membrane component [K02034]
BP3860: putative transport system permease protein [K02034]
BP3298: putative binding-protein-dependent transport permease [K02034]
BP0724: probable ABC transporter, permease protein [K02034]
BP3804: putative transport system permease protein [K02034]
BP2295: putative integral membrane transport protein [K02034]
BP3161: putative peptide ABC transporter permease protein [K02034]
BP1985: putative oligopeptide transport integral membrane protein [K02034]
BP1825: probable probable inner membrane component of binding-protein-dependent transport system [K02034]
BP3459: binding-protein-dependent transport systems inner membrane component [K02034]
BP3460: ABC transporter ATP-binding protein [K02031]
BP2296: putative ABC transport ATP-binding subunit [K02031]
BP0723: probable ABC transporter, ATP-binding protein [K02031]
BP1826: probable ATP-binding component of ABC transporter [K02031]
BP2591: ABC transport protein, ATP-binding component [K02031]
BP1986: putative ABC transporter, ATP-binding protein [K02031]
BP3859: putative transport system ATP-binding protein [K02031]
BP3858: putative transport ATP-binding protein [K02032]
BP0495: probable inner-membrane protein [K03217]
secE (BP0008): preprotein translocase SecE subunit [K03073]
secG (BP0802): protein-export membrane protein [K03075]
secY (BP3636): preprotein translocase SecY subunit [K03076]
BP1047: putative secreted protein [K03210]
secA (BP3014): preprotein translocase secA subunit [K03070; EC 7.4.2.8]
ftsY (BP3473): cell division protein [K03110]
secB (BP0604): protein-export protein [K03071]
ffh (BP0079): signal recognition particle protein [K03106; EC 3.6.5.4]
BP2337: putative phospholipase [K01114; EC 3.1.4.3]
